One subsystem of SRR9220527.asm1 (Gibbons-Lab/2021_microbiome_course_data), a genome-scale metabolic model of an organism or community that the file does not name: 6 reactions and 9 genes.
The model file names no subsystems; reactions are grouped by the subsystem or pathway that their identifiers have in BiGG, VMH, KEGG or MetaCyc, so a group may be only a fragment of its pathway.

1. CHOLD3
   Choline + NADP+ → Betaine aldehyde + H+ + NADPH  (cytosol)
   Genes: k141_50_88

2. Betaine-aldehyde dehydrogenase, EC 1.2.1.8
   Betaine aldehyde + H2O + NAD+ → Glycine betaine + 2 H+ + NADH  (cytosol)
   Genes: k141_25_96

3. L-cysteine, EC 4.2.1.22, 4.4.1.1
   Hydrogen sulfide + L-Serine ⇌ L-Cysteine + H2O  (cytosol)
   Genes: k141_2_4

4. Glycine-cleavage complex, EC 1.4.4.2
   Glycine + H+ + Lipoylprotein S2X → S Aminomethyldihydrolipoylprotein CH6NS2X + CO2  (cytosol)
   Genes: k141_20_202 or k141_43_50

5. 2-Oxobutanoate dehydrogenase, cytosolic
   2-Oxobutanoate + CoA + NAD+ → CO2 + NADH + Propanoyl-CoA  (cytosol)
   Genes: (k141_43_47 and k141_43_48 and k141_43_49) or (k141_43_47 and k141_43_48 and k141_43_49 and k141_43_50)

6. Serine racemase, EC 5.1.1.10, 5.1.1.18
   L-Serine ⇌ D-Serine  (cytosol)
   Genes: k141_50_125

Genes: k141_25_96, k141_50_88, k141_2_4, k141_20_202, k141_43_50, k141_43_47, k141_43_48, k141_43_49, k141_50_125

Subsystem: Glycine, serine and threonine metabolism